One subsystem of 69713.4 (emmamglass/ProbioticsAndWomensHealth), a genome-scale metabolic model of Treponema socranskii subsp. buccale: 11 reactions and 4 genes.
The model file names no subsystems; reactions are grouped by the subsystem or pathway that their identifiers have in BiGG, VMH, KEGG or MetaCyc, so a group may be only a fragment of its pathway.
Gene identifiers with a prefix, such as hba:Hbal_1301, appear to be sequence matches in KEGG and can belong to other species.

reaction | equation | compartment | EC | gene rule | PMID
rxn07573 | 3-Oxostearoyl-CoA + NADPH + H+ <=> 3-Hydroxystearoyl-CoA + NADP | cytosol | 1.1.1.- | hba:Hbal_1301 or tsu:Tresu_0406 or ppla:BBI15_04045 | -
rxn11714 | (5Z,8Z,11Z,14Z,17Z)-Icosapentaenoyl-CoA + H2O => Eicosapentaenoic acid + CoA + H+ | cytosol | 3.1.2.2 | rst:ATY39_10555 | -
rxn11717 | 8,11,14-Icosatrienoyl-CoA + H2O => 8,11,14-Icosatrienoate + CoA + H+ | cytosol | 3.1.2.2 | rst:ATY39_10555 | -
Arachidoyl-Coa Hydrolase | Icosanoyl-CoA + H2O => Arachidic acid + CoA + H+ | cytosol | 3.1.2.2 | rst:ATY39_10555 | -
Oleoyl-CoA hydrolase | Oleoyl-CoA + H2O => Oleate + CoA + H+ | cytosol | 3.1.2.-, 3.1.2.2 | rst:ATY39_10555 | -
rxn11713 | alpha-Linolenoyl-CoA + H2O => Linolenate + CoA + H+ | cytosol | 3.1.2.2 | rst:ATY39_10555 | -
Stearoyl-CoA hydrolase | strcoa + H2O => ocdca + CoA + H+ | cytosol | 3.1.2.2 | rst:ATY39_10555 | -
rxn11715 | (4Z,7Z,10Z,13Z,16Z,19Z)-Docosahexaenoyl-CoA + H2O => Docosahexaenoic acid + CoA + H+ | cytosol | 3.1.2.2 | rst:ATY39_10555 | -
LINOLEOYL-RXN | Linoleoyl-CoA + H2O => Linoleate + CoA + H+ | cytosol | 3.1.2.-, 3.1.2.2 | rst:ATY39_10555 | -
rxn11716 | gamma-Linolenoyl-CoA + H2O => Gamolenic acid + CoA + H+ | cytosol | 3.1.2.2 | rst:ATY39_10555 | -
R08183 | Arachidonyl-CoA + H2O => Arachidonate + CoA + H+ | cytosol | 3.1.2.2 | rst:ATY39_10555 | -

Genes: hba:Hbal_1301, tsu:Tresu_0406, ppla:BBI15_04045, rst:ATY39_10555

Subsystem: Biosynthesis of unsaturated fatty acids